One subsystem of Core_model_1_0_0_alpha (Subasree514/Flux_Simulations), a genome-scale metabolic model of an organism or community that the file does not name: 3 reactions.

reaction | equation | compartment | EC | gene rule | PMID
HOMOSERKIN-RXN:Homoserine kinase | HOMO-SER + ATP → O-PHOSPHO-L-HOMOSERINE + H+ + ADP | plastid | 2.7.1.39 | - | -
CYSPH-RXN:NIL | L-Cysteine + O-PHOSPHO-L-HOMOSERINE → L-CYSTATHIONINE + Pi | plastid | 2.5.1.- | - | -
CYSTATHIONINE-BETA-LYASE-RXN:Cystathionine β-lyase | L-CYSTATHIONINE + H2O → NH3 + HOMO-CYS + Pyruvate | plastid | 4.4.1.8 | - | -

Subsystem: L-methionine biosynthesis II